One subsystem of YL31 (AGStecher/OMM12-Resource), a genome-scale metabolic model of Flavonifractor plautii: 3 reactions and 3 genes.

reaction | equation | compartment | EC | gene rule | PMID
O-acetyl-L-homoserine:methanethiol 3-amino-3-carboxypropyltransferase | MTTL + O-Acetyl-L-homoserine => H+ + L-Methionine + Acetate | cytosol | 2.5.1.49 | QQR05026_1 or QQR05685_1 | -
O-acetyl-L-homoserine:hydrogen sulfide S-(3-amino-3-carboxypropyl)transferase | O-Acetyl-L-homoserine + H2S => Acetate + Homocysteine | cytosol | 2.5.1.49 | QQR05026_1 or QQR05685_1 | -
O3-acetyl-L-serine:thiosulfate 2-amino-2-carboxyethyltransferase (reducing, L-cysteine-forming) | O-Acetyl-L-serine + H2S2O3 + trdrd => H+ + Acetate + L-Cysteine + Sulfite + trdox | cytosol | 2.5.1.49 | QQR04514_1 or QQR05026_1 or QQR05685_1 | -

Subsystem: L-homocysteine biosynthesis